A KEGG organism pathway
Organism: Bifidobacterium adolescentis BBMN23 (Prokaryotes > Bacteria > Actinomycetota > Bifidobacterium)
Projected from a reference pathway through KEGG orthologs, so not all of it need apply to this organism.
Only part of this genome's gene assignments is listed here.

Interactions and regulation (reference wiring, genes placed by orthology):
  BBMN23_0532 [luxS] is linked to R-THMF (relation type not given).

Genes:
  BBMN23_1411: Glutamate decarboxylase [K01580; EC 4.1.1.15]
  BBMN23_0301: phospho-2-dehydro-3-deoxyheptonate aldolase [K01626; EC 2.5.1.54]
  BBMN23_0302: phospho-2-keto-3-deoxyheptonate aldolase [K01626; EC 2.5.1.54]
  BBMN23_0916: anthranilate synthase component I [K01657; EC 4.1.3.27]
  BBMN23_0846: long-chain-fatty-acid-CoA ligase [K01897; EC 6.2.1.3]
  BBMN23_0901: putative long-chain-fatty-acid--CoA ligase [K01897; EC 6.2.1.3]
  BBMN23_0906: putative long-chain-fatty acid CoA ligase [K01897; EC 6.2.1.3]
  BBMN23_1517: putative long-chain-fatty acid CoA ligase [K01897; EC 6.2.1.3]
  BBMN23_0064: branched-chain amino acid transport system ATP-binding protein [K01995]
  BBMN23_0063: branched-chain amino acid transport system permease protein [K01998]
  BBMN23_1163: preprotein translocase SecA subunit [K03070; EC 7.4.2.8]
  BBMN23_0274: preprotein translocase SecE subunit [K03073]
  BBMN23_0235: signal recognition particle protein [K03106; EC 3.6.5.4]
  BBMN23_0532: autoinducer-2 production protein LuxS [K07173; EC 4.4.1.21]
  BBMN23_1201: dipeptide transport ATP-binding protein [K10823]
  BBMN23_0450: riboflavin biosynthesis protein RibD [K11752; EC 3.5.4.26, 1.1.1.193]

This pathway is Quorum sensing - Bifidobacterium adolescentis BBMN23.
KEGG pathway bado02024
Class: Cellular Processes > Cellular community - prokaryotes
